Tyrosine, Tryptophan, and Phenylalanine Metabolism in Escherichia coli str. K-12 substr. MG1655
Subsystem of MODELID_3307911_with_groups (cnapy-org/metabolic-pathway-maps), a genome-scale metabolic model of Escherichia coli str. K-12 substr. MG1655. It holds 22 reactions and 24 genes.
The model file names no subsystems; reactions are grouped by the subsystem or pathway that their identifiers have in BiGG, VMH, KEGG or MetaCyc, so a group may be only a fragment of its pathway.

- 2-Oxoglutarate + L-Tyrosine <=> L-Glutamate + 3-(4-Hydroxyphenyl)pyruvate in the cytosol. tyrosine transaminase (EC 2.6.1.1, 2.6.1.5, 2.6.1.57), encoded by tyrB [b4054] or aspC [b0928].
- 2-Oxoglutarate + L-Phenylalanine <=> L-Glutamate + Phenylpyruvate in the cytosol. phenylalanine transaminase (EC 2.6.1.1, 2.6.1.5, 2.6.1.57), encoded by ilvE [b3770] or aspC [b0928] or tyrB [b4054].
- H2O + Phosphotyrosine => L-Tyrosine + Phosphate in the periplasm. phospho-L-tyrosine phosphatase (periplasmic), encoded by aphA [b4055].
- D-Erythrose 4-phosphate + H2O + Phosphoenolpyruvate => 2-Dehydro-3-deoxy-D-arabino-heptonate 7-phosphate + Phosphate in the cytosol. _3-deoxy-D-arabino-heptulosonate 7-phosphate synthetase (EC 2.5.1.54), encoded by aroF [b2601] or aroH [b1704] or aroG [b0754].
- 2-Dehydro-3-deoxy-D-arabino-heptonate 7-phosphate => Phosphate + 3-Dehydroquinate in the cytosol. _3-dehydroquinate synthase (EC 4.2.3.4), encoded by aroB [b3389].
- 3-Dehydroquinate => H2O + 3-Dehydroshikimate in the cytosol. _3-dehydroquinate dehydratase, irreversible (EC 4.2.1.10), encoded by aroD [b1693].
- NADPH + H+ + 3-Dehydroshikimate <=> NADP+ + Shikimate in the cytosol. shikimate dehydrogenase (EC 1.1.1.25, 1.1.1.282), encoded by ydiB [b1692] or aroE [b3281].
- ATP + Shikimate => ADP + Shikimate 5-phosphate + H+ in the cytosol. shikimate kinase (EC 2.7.1.71), encoded by aroK [b3390] or aroL [b0388].
- Phosphoenolpyruvate + Shikimate 5-phosphate <=> 5-O-(1-Carboxyvinyl)-3-phosphoshikimate + Phosphate in the cytosol. _3-phosphoshikimate 1-carboxyvinyltransferase (EC 2.5.1.19), encoded by aroA [b0908].
- 5-O-(1-Carboxyvinyl)-3-phosphoshikimate => chorismate + Phosphate in the cytosol. chorismate synthase (EC 4.2.3.5), encoded by aroC [b2329].
- L-Glutamine + chorismate => L-Glutamate + Anthranilate + Pyruvate + H+ in the cytosol. anthranilate synthase (EC 4.1.3.27), encoded by trpE [b1264] and trpD [b1263].
- 5-Phospho-alpha-D-ribose 1-diphosphate + Anthranilate => Diphosphate + N-(5-Phospho-D-ribosyl)anthranilate in the cytosol. anthranilate phosphoribosyltransferase (EC 2.4.2.18), encoded by trpD [b1263].
- N-(5-Phospho-D-ribosyl)anthranilate => 1-(2-Carboxyphenylamino)-1-deoxy-D-ribulose 5-phosphate in the cytosol. phosphoribosylanthranilate isomerase (irreversible) (EC 5.3.1.24), encoded by trpC [b1262].
- H+ + 1-(2-Carboxyphenylamino)-1-deoxy-D-ribulose 5-phosphate => H2O + C'-(3-Indolyl)-glycerol 3-phosphate + CO2 in the cytosol. indole-3-glycerol-phosphate synthase (EC 4.1.1.48), encoded by trpC [b1262].
- C'-(3-Indolyl)-glycerol 3-phosphate => Indole + Glyceraldehyde 3-phosphate in the cytosol. tryptophan synthase (indoleglycerol phosphate) (EC 4.1.2.8, 4.2.1.20), encoded by trpA [b1260] and trpB [b1261].
- L-Serine + Indole => H2O + L-Tryptophan in the cytosol. tryptophan synthase (indole) (EC 4.2.1.122, 4.2.1.20), encoded by trpA [b1260] and trpB [b1261].
- H2O + L-Tryptophan <=> Pyruvate + Ammonium + Indole in the cytosol. Tryptophanase (L-tryptophan) (EC 4.1.99.1), encoded by tnaA [b3708].
- L-Serine + C'-(3-Indolyl)-glycerol 3-phosphate => L-Tryptophan + H2O + Glyceraldehyde 3-phosphate in the cytosol. tryptophan synthase (indoleglycerol phosphate) (EC 4.2.1.20), encoded by trpA [b1260] and trpB [b1261].
- Acetyl-CoA + Anthranilate => N-Acetylanthranilate + CoA in the cytosol. acetyl-CoA:anthranilate acetyltransferase, encoded by nhoA [b1463].
- chorismate => Prephenate in the cytosol. chorismate mutase (EC 5.4.99.5), encoded by pheA [b2599] or tyrA [b2600].
- Prephenate + NAD+ => NADH + 3-(4-Hydroxyphenyl)pyruvate + CO2 in the cytosol. prephenate dehydrogenase (EC 1.3.1.12), encoded by tyrA [b2600].
- H+ + Prephenate => H2O + CO2 + Phenylpyruvate in the cytosol. prephenate dehydratase (EC 4.2.1.51, 4.2.1.91), encoded by pheA [b2599].